Genome-scale metabolic model of Rhodotorula toruloides (SysBioChalmers/MESBcourse): Inositol phosphate metabolism
Organism: Rhodotorula toruloides NP11
7 reactions and 4 genes.

1. inositol-1,4,5-triphosphate 6-kinase, nucleus, EC 2.7.1.151
   1D-myo-inositol 1,4,5-trisphosphate + ATP + H+ => 1D-myo-inositol 1,4,5,6-tetrakisphosphate + ADP  (nucleus)
   Genes: RHTO_06284
   Note: Included by getModelFromHomology

2. inositol-1,4,5,6- tetrakisphosphate 3-kinase, nucleus, EC 2.7.1.151
   1D-myo-inositol 1,4,5,6-tetrakisphosphate + ATP + H+ => ADP + myo-inositol 1,3,4,5,6-pentakisphosphate  (nucleus)
   Genes: RHTO_06284
   Note: Included by getModelFromHomology

3. inositol-1,4,5-trisphosphate 3-kinase, nucleus, EC 2.7.1.151
   1D-myo-inositol 1,4,5-trisphosphate + ATP + H+ => 1D-myo-inositol 1,3,4,5-tetrakisphosphate + ADP  (nucleus)
   Genes: RHTO_06284
   Note: Included by getModelFromHomology

4. inositol-1,3,4,5-triphosphate 6-kinase, nucleus, EC 2.7.1.151
   1D-myo-inositol 1,3,4,5-tetrakisphosphate + ATP + H+ => ADP + myo-inositol 1,3,4,5,6-pentakisphosphate  (nucleus)
   Genes: RHTO_06284
   Note: Included by getModelFromHomology

5. myo-inositol-1-phosphate synthase, EC 5.5.1.4
   D-glucose 6-phosphate => 1D-myo-inositol 1-phosphate  (cytoplasm)
   Genes: RHTO_06468
   Note: Included by getModelFromHomology

6. myo-inositol 1-phosphatase, EC 3.1.3.25
   1D-myo-inositol 1-phosphate + H2O => myo-inositol + phosphate  (cytoplasm)
   Genes: RHTO_05640
   Note: Included by getModelFromHomology

7. triose-phosphate isomerase, EC 5.3.1.1
   dihydroxyacetone phosphate <=> glyceraldehyde 3-phosphate  (cytoplasm)
   Genes: RHTO_01329
   Note: Included by getModelFromHomology